A KEGG organism pathway
Organism: Acinetobacter towneri (Prokaryotes > Bacteria > other Gammaproteobacteria > Acinetobacter) (part 1 of 7)
The steps and any description are KEGG's general ones. This genome's genes are matched to them by orthology.

Reaction sequence 1:
1) Acetyl-[acyl-carrier protein] + Malonyl-[acyl-carrier protein] <=> Acetoacetyl-[acp]. Acetyl-[acyl-carrier protein] + Malonyl-[acyl-carrier protein] <=> Acetoacetyl-[acp] + CO2 + Acyl-carrier protein (R04355, EC 2.3.1.41). Catalysed by 3-oxoacyl-[acyl-carrier-protein] synthase I: J4G44_12110.
2) Acetoacetyl-[acp] <=> (3R)-3-Hydroxybutanoyl-[acyl-carrier protein]. (3R)-3-Hydroxybutanoyl-[acyl-carrier protein] + NADP+ <=> Acetoacetyl-[acp] + NADPH + H+ (R04533, EC 1.1.1.100). Catalysed by 3-oxoacyl-[acyl-carrier protein] reductase: fabG (J4G44_05485), J4G44_09540.
3) (3R)-3-Hydroxybutanoyl-[acyl-carrier protein] <=> But-2-enoyl-[acyl-carrier protein]. (3R)-3-Hydroxybutanoyl-[acyl-carrier protein] <=> But-2-enoyl-[acyl-carrier protein] + H2O (R04428, EC 4.2.1.59). Catalysed by 3-hydroxyacyl-[acyl-carrier-protein] dehydratase: fabZ (J4G44_08260).
4) But-2-enoyl-[acyl-carrier protein] <=> Butyryl-[acp]. Butyryl-[acp] + NAD+ <=> But-2-enoyl-[acyl-carrier protein] + NADH + H+ (R04429, EC 1.3.1.9). Catalysed by enoyl-[acyl-carrier protein] reductase I: J4G44_00115. Alternatively: Butyryl-[acp] + NADP+ <=> But-2-enoyl-[acyl-carrier protein] + NADPH + H+ (R04430, EC 1.3.1.10). Catalysed by enoyl-[acyl-carrier protein] reductase I: J4G44_00115.
5) Butyryl-[acp] + Malonyl-[acyl-carrier protein] <=> 3-Oxohexanoyl-[acp]. Butyryl-[acp] + Malonyl-[acyl-carrier protein] <=> 3-Oxohexanoyl-[acp] + CO2 + Acyl-carrier protein (R04952, EC 2.3.1.41). Catalysed by 3-oxoacyl-[acyl-carrier-protein] synthase I: J4G44_12110.
6) 3-Oxohexanoyl-[acp] <=> (3R)-3-Hydroxyhexanoyl-[acyl-carrier protein]. (3R)-3-Hydroxyhexanoyl-[acyl-carrier protein] + NADP+ <=> 3-Oxohexanoyl-[acp] + NADPH + H+ (R04953, EC 1.1.1.100). Catalysed by 3-oxoacyl-[acyl-carrier protein] reductase: fabG, J4G44_09540.
7) (3R)-3-Hydroxyhexanoyl-[acyl-carrier protein] <=> trans-Hex-2-enoyl-[acp]. (3R)-3-Hydroxyhexanoyl-[acyl-carrier protein] <=> trans-Hex-2-enoyl-[acp] + H2O (R04954, EC 4.2.1.59). Catalysed by 3-hydroxyacyl-[acyl-carrier-protein] dehydratase: fabZ.
8) trans-Hex-2-enoyl-[acp] <=> Hexanoyl-[acp]. Hexanoyl-[acp] + NAD+ <=> trans-Hex-2-enoyl-[acp] + NADH + H+ (R04955, EC 1.3.1.9). Catalysed by enoyl-[acyl-carrier protein] reductase I: J4G44_00115. Alternatively: Hexanoyl-[acp] + NADP+ <=> trans-Hex-2-enoyl-[acp] + NADPH + H+ (R04956, EC 1.3.1.10). Catalysed by enoyl-[acyl-carrier protein] reductase I: J4G44_00115.
9) Hexanoyl-[acp] + Malonyl-[acyl-carrier protein] <=> 3-Oxooctanoyl-[acp]. Hexanoyl-[acp] + Malonyl-[acyl-carrier protein] <=> 3-Oxooctanoyl-[acp] + CO2 + Acyl-carrier protein (R04957, EC 2.3.1.41). Catalysed by 3-oxoacyl-[acyl-carrier-protein] synthase I: J4G44_12110.
10) 3-Oxooctanoyl-[acp] <=> (3R)-3-Hydroxyoctanoyl-[acyl-carrier protein]. (3R)-3-Hydroxyoctanoyl-[acyl-carrier protein] + NADP+ <=> 3-Oxooctanoyl-[acp] + NADPH + H+ (R04536, EC 1.1.1.100). Catalysed by 3-oxoacyl-[acyl-carrier protein] reductase: fabG, J4G44_09540.
11) (3R)-3-Hydroxyoctanoyl-[acyl-carrier protein] <=> trans-Oct-2-enoyl-[acp]. (3R)-3-Hydroxyoctanoyl-[acyl-carrier protein] <=> trans-Oct-2-enoyl-[acp] + H2O (R04537, EC 4.2.1.59). Catalysed by 3-hydroxyacyl-[acyl-carrier-protein] dehydratase: fabZ.
12) trans-Oct-2-enoyl-[acp] <=> Octanoyl-[acp]. Octanoyl-[acp] + NAD+ <=> trans-Oct-2-enoyl-[acp] + NADH + H+ (R04958, EC 1.3.1.9). Catalysed by enoyl-[acyl-carrier protein] reductase I: J4G44_00115. Alternatively: Octanoyl-[acp] + NADP+ <=> trans-Oct-2-enoyl-[acp] + NADPH + H+ (R04959, EC 1.3.1.10). Catalysed by enoyl-[acyl-carrier protein] reductase I: J4G44_00115.
13) Octanoyl-[acp] + Malonyl-[acyl-carrier protein] <=> 3-Oxodecanoyl-[acp]. Octanoyl-[acp] + Malonyl-[acyl-carrier protein] <=> 3-Oxodecanoyl-[acp] + CO2 + Acyl-carrier protein (R04960, EC 2.3.1.41). Catalysed by 3-oxoacyl-[acyl-carrier-protein] synthase I: J4G44_12110.
14) 3-Oxodecanoyl-[acp] <=> (3R)-3-Hydroxydecanoyl-[acyl-carrier protein]. (3R)-3-Hydroxydecanoyl-[acyl-carrier protein] + NADP+ <=> 3-Oxodecanoyl-[acp] + NADPH (R04534, EC 1.1.1.100). Catalysed by 3-oxoacyl-[acyl-carrier protein] reductase: fabG, J4G44_09540.
15) (3R)-3-Hydroxydecanoyl-[acyl-carrier protein] <=> trans-Dec-2-enoyl-[acp]. (3R)-3-Hydroxydecanoyl-[acyl-carrier protein] <=> trans-Dec-2-enoyl-[acp] + H2O (R04535, EC 4.2.1.59). Catalysed by 3-hydroxyacyl-[acyl-carrier-protein] dehydratase: fabZ.
16) trans-Dec-2-enoyl-[acp] <=> Decanoyl-[acp]. Decanoyl-[acp] + NAD+ <=> trans-Dec-2-enoyl-[acp] + NADH + H+ (R04961, EC 1.3.1.9). Catalysed by enoyl-[acyl-carrier protein] reductase I: J4G44_00115. Alternatively: Decanoyl-[acp] + NADP+ <=> trans-Dec-2-enoyl-[acp] + NADPH + H+ (R04962, EC 1.3.1.10). Catalysed by enoyl-[acyl-carrier protein] reductase I: J4G44_00115.
17) Decanoyl-[acp] + Malonyl-[acyl-carrier protein] <=> 3-Oxododecanoyl-[acp]. Decanoyl-[acp] + Malonyl-[acyl-carrier protein] <=> 3-Oxododecanoyl-[acp] + CO2 + Acyl-carrier protein (R04963, EC 2.3.1.41). Catalysed by 3-oxoacyl-[acyl-carrier-protein] synthase I: J4G44_12110.
18) 3-Oxododecanoyl-[acp] <=> (3R)-3-Hydroxydodecanoyl-[acyl-carrier protein]. (3R)-3-Hydroxydodecanoyl-[acyl-carrier protein] + NADP+ <=> 3-Oxododecanoyl-[acp] + NADPH + H+ (R04964, EC 1.1.1.100). Catalysed by 3-oxoacyl-[acyl-carrier protein] reductase: fabG, J4G44_09540.
19) (3R)-3-Hydroxydodecanoyl-[acyl-carrier protein] <=> trans-Dodec-2-enoyl-[acp]. (3R)-3-Hydroxydodecanoyl-[acyl-carrier protein] <=> trans-Dodec-2-enoyl-[acp] + H2O (R04965, EC 4.2.1.59). Catalysed by 3-hydroxyacyl-[acyl-carrier-protein] dehydratase: fabZ.
20) trans-Dodec-2-enoyl-[acp] <=> Dodecanoyl-[acyl-carrier protein]. Dodecanoyl-[acyl-carrier protein] + NAD+ <=> trans-Dodec-2-enoyl-[acp] + NADH + H+ (R04724, EC 1.3.1.9). Catalysed by enoyl-[acyl-carrier protein] reductase I: J4G44_00115. Alternatively: Dodecanoyl-[acyl-carrier protein] + NADP+ <=> trans-Dodec-2-enoyl-[acp] + NADPH + H+ (R04725, EC 1.3.1.10). Catalysed by enoyl-[acyl-carrier protein] reductase I: J4G44_00115.
21) Dodecanoyl-[acyl-carrier protein] + Malonyl-[acyl-carrier protein] <=> 3-Oxotetradecanoyl-[acp]. Dodecanoyl-[acyl-carrier protein] + Malonyl-[acyl-carrier protein] <=> 3-Oxotetradecanoyl-[acp] + CO2 + Acyl-carrier protein (R04726, EC 2.3.1.41). Catalysed by 3-oxoacyl-[acyl-carrier-protein] synthase I: J4G44_12110.
22) 3-Oxotetradecanoyl-[acp] <=> (3R)-3-Hydroxytetradecanoyl-[acyl-carrier protein]. (3R)-3-Hydroxytetradecanoyl-[acyl-carrier protein] + NADP+ <=> 3-Oxotetradecanoyl-[acp] + NADPH + H+ (R04566, EC 1.1.1.100). Catalysed by 3-oxoacyl-[acyl-carrier protein] reductase: fabG, J4G44_09540.
23) (3R)-3-Hydroxytetradecanoyl-[acyl-carrier protein] <=> trans-Tetradec-2-enoyl-[acp]. (3R)-3-Hydroxytetradecanoyl-[acyl-carrier protein] <=> trans-Tetradec-2-enoyl-[acp] + H2O (R04568, EC 4.2.1.59). Catalysed by 3-hydroxyacyl-[acyl-carrier-protein] dehydratase: fabZ.
24) trans-Tetradec-2-enoyl-[acp] <=> Tetradecanoyl-[acp]. Tetradecanoyl-[acp] + NAD+ <=> trans-Tetradec-2-enoyl-[acp] + NADH + H+ (R04966, EC 1.3.1.9). Catalysed by enoyl-[acyl-carrier protein] reductase I: J4G44_00115. Alternatively: Tetradecanoyl-[acp] + NADP+ <=> trans-Tetradec-2-enoyl-[acp] + NADPH + H+ (R04967, EC 1.3.1.10). Catalysed by enoyl-[acyl-carrier protein] reductase I: J4G44_00115.
25) Tetradecanoyl-[acp] + Malonyl-[acyl-carrier protein] <=> 3-Oxohexadecanoyl-[acp]. Tetradecanoyl-[acp] + Malonyl-[acyl-carrier protein] <=> 3-Oxohexadecanoyl-[acp] + CO2 + Acyl-carrier protein (R04968, EC 2.3.1.41). Catalysed by 3-oxoacyl-[acyl-carrier-protein] synthase I: J4G44_12110.
26) 3-Oxohexadecanoyl-[acp] <=> (3R)-3-Hydroxypalmitoyl-[acyl-carrier protein]. (3R)-3-Hydroxypalmitoyl-[acyl-carrier protein] + NADP+ <=> 3-Oxohexadecanoyl-[acp] + NADPH + H+ (R04543, EC 1.1.1.100). Catalysed by 3-oxoacyl-[acyl-carrier protein] reductase: fabG, J4G44_09540.
27) (3R)-3-Hydroxypalmitoyl-[acyl-carrier protein] <=> trans-Hexadec-2-enoyl-[acp]. (3R)-3-Hydroxypalmitoyl-[acyl-carrier protein] <=> trans-Hexadec-2-enoyl-[acp] + H2O (R04544, EC 4.2.1.59). Catalysed by 3-hydroxyacyl-[acyl-carrier-protein] dehydratase: fabZ.
28) trans-Hexadec-2-enoyl-[acp] <=> Hexadecanoyl-[acp]. Hexadecanoyl-[acp] + NAD+ <=> trans-Hexadec-2-enoyl-[acp] + NADH + H+ (R04969, EC 1.3.1.9). Catalysed by enoyl-[acyl-carrier protein] reductase I: J4G44_00115. Alternatively: Hexadecanoyl-[acp] + NADP+ <=> trans-Hexadec-2-enoyl-[acp] + NADPH + H+ (R04970, EC 1.3.1.10). Catalysed by enoyl-[acyl-carrier protein] reductase I: J4G44_00115.

Reaction sequence 2 (genes listed for only part of it):
1) Palmitoyl-CoA <=> trans-Hexadec-2-enoyl-CoA. Palmitoyl-CoA + FAD <=> trans-Hexadec-2-enoyl-CoA + FADH2 (R01279, EC 1.3.8.7, 1.3.8.8). Catalysed by acyl-CoA dehydrogenase: J4G44_08795, J4G44_09245; long-chain-acyl-CoA dehydrogenase: J4G44_00830, J4G44_10215.
2) trans-Hexadec-2-enoyl-CoA <=> (S)-3-Hydroxyhexadecanoyl-CoA. (S)-3-Hydroxyhexadecanoyl-CoA <=> trans-Hexadec-2-enoyl-CoA + H2O (R04738, EC 4.2.1.17). Catalysed by 3-hydroxyacyl-CoA dehydrogenase / enoyl-CoA hydratase / 3-hydroxybutyryl-CoA epimerase: J4G44_05170; 3-hydroxyacyl-CoA dehydrogenase / enoyl-CoA hydratase / 3-hydroxybutyryl-CoA epimerase / enoyl-CoA isomerase: fadB (J4G44_03885).
3) (S)-3-Hydroxyhexadecanoyl-CoA <=> 3-Oxopalmitoyl-CoA. (S)-3-Hydroxyhexadecanoyl-CoA + NAD+ <=> 3-Oxopalmitoyl-CoA + NADH + H+ (R04737, EC 1.1.1.35). Catalysed by 3-hydroxyacyl-CoA dehydrogenase / enoyl-CoA hydratase / 3-hydroxybutyryl-CoA epimerase: J4G44_05170; 3-hydroxyacyl-CoA dehydrogenase / enoyl-CoA hydratase / 3-hydroxybutyryl-CoA epimerase / enoyl-CoA isomerase: fadB.
4) 3-Oxopalmitoyl-CoA <=> Tetradecanoyl-CoA + Acetyl-CoA. Tetradecanoyl-CoA + Acetyl-CoA <=> CoA + 3-Oxopalmitoyl-CoA (R03991, EC 2.3.1.16). Catalysed by acetyl-CoA acyltransferase: fadA (J4G44_03880).
5) Tetradecanoyl-CoA <=> trans-Tetradec-2-enoyl-CoA. Tetradecanoyl-CoA + FAD <=> trans-Tetradec-2-enoyl-CoA + FADH2 (R03990, EC 1.3.8.7, 1.3.8.8). Catalysed by acyl-CoA dehydrogenase: J4G44_08795, J4G44_09245; long-chain-acyl-CoA dehydrogenase: J4G44_00830, J4G44_10215.
6) trans-Tetradec-2-enoyl-CoA <=> (S)-3-Hydroxytetradecanoyl-CoA. (S)-3-Hydroxytetradecanoyl-CoA <=> trans-Tetradec-2-enoyl-CoA + H2O (R04740, EC 4.2.1.17). Catalysed by 3-hydroxyacyl-CoA dehydrogenase / enoyl-CoA hydratase / 3-hydroxybutyryl-CoA epimerase: J4G44_05170; 3-hydroxyacyl-CoA dehydrogenase / enoyl-CoA hydratase / 3-hydroxybutyryl-CoA epimerase / enoyl-CoA isomerase: fadB.
7) (S)-3-Hydroxytetradecanoyl-CoA <=> 3-Oxotetradecanoyl-CoA. (S)-3-Hydroxytetradecanoyl-CoA + NAD+ <=> 3-Oxotetradecanoyl-CoA + NADH (R04739, EC 1.1.1.35). Catalysed by 3-hydroxyacyl-CoA dehydrogenase / enoyl-CoA hydratase / 3-hydroxybutyryl-CoA epimerase: J4G44_05170; 3-hydroxyacyl-CoA dehydrogenase / enoyl-CoA hydratase / 3-hydroxybutyryl-CoA epimerase / enoyl-CoA isomerase: fadB.
8) 3-Oxotetradecanoyl-CoA <=> Lauroyl-CoA + Acetyl-CoA. Lauroyl-CoA + Acetyl-CoA <=> CoA + 3-Oxotetradecanoyl-CoA (R03858, EC 2.3.1.16). Catalysed by acetyl-CoA acyltransferase: fadA.
9) Lauroyl-CoA <=> 2-trans-Dodecenoyl-CoA. Lauroyl-CoA + FAD <=> 2-trans-Dodecenoyl-CoA + FADH2 (R03857, EC 1.3.8.7, 1.3.8.8). Catalysed by acyl-CoA dehydrogenase: J4G44_08795, J4G44_09245; long-chain-acyl-CoA dehydrogenase: J4G44_00830, J4G44_10215.
10) 2-trans-Dodecenoyl-CoA <=> (S)-3-Hydroxydodecanoyl-CoA. (S)-3-Hydroxydodecanoyl-CoA <=> 2-trans-Dodecenoyl-CoA + H2O (R04170, EC 4.2.1.17). Catalysed by 3-hydroxyacyl-CoA dehydrogenase / enoyl-CoA hydratase / 3-hydroxybutyryl-CoA epimerase: J4G44_05170; 3-hydroxyacyl-CoA dehydrogenase / enoyl-CoA hydratase / 3-hydroxybutyryl-CoA epimerase / enoyl-CoA isomerase: fadB.
11) (S)-3-Hydroxydodecanoyl-CoA <=> 3-Oxododecanoyl-CoA. (S)-3-Hydroxydodecanoyl-CoA + NAD+ <=> 3-Oxododecanoyl-CoA + NADH + H+ (R04741, EC 1.1.1.35). Catalysed by 3-hydroxyacyl-CoA dehydrogenase / enoyl-CoA hydratase / 3-hydroxybutyryl-CoA epimerase: J4G44_05170; 3-hydroxyacyl-CoA dehydrogenase / enoyl-CoA hydratase / 3-hydroxybutyryl-CoA epimerase / enoyl-CoA isomerase: fadB.
12) 3-Oxododecanoyl-CoA <=> Decanoyl-CoA + Acetyl-CoA. Decanoyl-CoA + Acetyl-CoA <=> CoA + 3-Oxododecanoyl-CoA (R04742, EC 2.3.1.16). Catalysed by acetyl-CoA acyltransferase: fadA.
13) Decanoyl-CoA <=> trans-Dec-2-enoyl-CoA. Decanoyl-CoA + FAD <=> trans-Dec-2-enoyl-CoA + FADH2 (R04754, EC 1.3.8.7, 1.3.8.8). Catalysed by acyl-CoA dehydrogenase: J4G44_08795, J4G44_09245; long-chain-acyl-CoA dehydrogenase: J4G44_00830, J4G44_10215.
14) trans-Dec-2-enoyl-CoA <=> (S)-Hydroxydecanoyl-CoA. (S)-Hydroxydecanoyl-CoA <=> trans-Dec-2-enoyl-CoA + H2O (R04744, EC 4.2.1.17). Catalysed by 3-hydroxyacyl-CoA dehydrogenase / enoyl-CoA hydratase / 3-hydroxybutyryl-CoA epimerase: J4G44_05170; 3-hydroxyacyl-CoA dehydrogenase / enoyl-CoA hydratase / 3-hydroxybutyryl-CoA epimerase / enoyl-CoA isomerase: fadB.
15) (S)-Hydroxydecanoyl-CoA <=> 3-Oxodecanoyl-CoA. Reaction R04743. No gene is listed for this step.
16) 3-Oxodecanoyl-CoA <=> Octanoyl-CoA + Acetyl-CoA. Octanoyl-CoA + Acetyl-CoA <=> CoA + 3-Oxodecanoyl-CoA (R03778, EC 2.3.1.16). Catalysed by acetyl-CoA acyltransferase: fadA.
17) Octanoyl-CoA <=> trans-Oct-2-enoyl-CoA. Octanoyl-CoA + FAD <=> trans-Oct-2-enoyl-CoA + FADH2 (R03777, EC 1.3.8.7, 1.3.8.8). Catalysed by acyl-CoA dehydrogenase: J4G44_08795, J4G44_09245; long-chain-acyl-CoA dehydrogenase: J4G44_00830, J4G44_10215.
18) trans-Oct-2-enoyl-CoA <=> (S)-3-Hydroxyoctanoyl-CoA. (S)-3-Hydroxyoctanoyl-CoA <=> trans-Oct-2-enoyl-CoA + H2O (R04746, EC 4.2.1.17). Catalysed by 3-hydroxyacyl-CoA dehydrogenase / enoyl-CoA hydratase / 3-hydroxybutyryl-CoA epimerase: J4G44_05170; 3-hydroxyacyl-CoA dehydrogenase / enoyl-CoA hydratase / 3-hydroxybutyryl-CoA epimerase / enoyl-CoA isomerase: fadB.
19) (S)-3-Hydroxyoctanoyl-CoA <=> 3-Oxooctanoyl-CoA. (S)-3-Hydroxyoctanoyl-CoA + NAD+ <=> 3-Oxooctanoyl-CoA + NADH + H+ (R04745, EC 1.1.1.35). Catalysed by 3-hydroxyacyl-CoA dehydrogenase / enoyl-CoA hydratase / 3-hydroxybutyryl-CoA epimerase: J4G44_05170; 3-hydroxyacyl-CoA dehydrogenase / enoyl-CoA hydratase / 3-hydroxybutyryl-CoA epimerase / enoyl-CoA isomerase: fadB.
20) 3-Oxooctanoyl-CoA <=> Hexanoyl-CoA + Acetyl-CoA. Hexanoyl-CoA + Acetyl-CoA <=> CoA + 3-Oxooctanoyl-CoA (R04747, EC 2.3.1.16). Catalysed by acetyl-CoA acyltransferase: fadA.
21) Hexanoyl-CoA <=> trans-Hex-2-enoyl-CoA. Hexanoyl-CoA + FAD <=> trans-Hex-2-enoyl-CoA + FADH2 (R04751, EC 1.3.8.7, 1.3.8.8). Catalysed by acyl-CoA dehydrogenase: J4G44_08795, J4G44_09245; long-chain-acyl-CoA dehydrogenase: J4G44_00830, J4G44_10215.
22) trans-Hex-2-enoyl-CoA <=> (S)-Hydroxyhexanoyl-CoA. (S)-Hydroxyhexanoyl-CoA <=> trans-Hex-2-enoyl-CoA + H2O (R04749, EC 4.2.1.17). Catalysed by 3-hydroxyacyl-CoA dehydrogenase / enoyl-CoA hydratase / 3-hydroxybutyryl-CoA epimerase: J4G44_05170; 3-hydroxyacyl-CoA dehydrogenase / enoyl-CoA hydratase / 3-hydroxybutyryl-CoA epimerase / enoyl-CoA isomerase: fadB.
23) (S)-Hydroxyhexanoyl-CoA <=> 3-Oxohexanoyl-CoA. (S)-Hydroxyhexanoyl-CoA + NAD+ <=> 3-Oxohexanoyl-CoA + NADH + H+ (R04748, EC 1.1.1.35). Catalysed by 3-hydroxyacyl-CoA dehydrogenase / enoyl-CoA hydratase / 3-hydroxybutyryl-CoA epimerase: J4G44_05170; 3-hydroxyacyl-CoA dehydrogenase / enoyl-CoA hydratase / 3-hydroxybutyryl-CoA epimerase / enoyl-CoA isomerase: fadB.
24) 3-Oxohexanoyl-CoA <=> Butanoyl-CoA + Acetyl-CoA. Acetyl-CoA + Butanoyl-CoA <=> CoA + 3-Oxohexanoyl-CoA (R01177, EC 2.3.1.16, 2.3.1.9). Catalysed by acetyl-CoA C-acetyltransferase: J4G44_05175, J4G44_05205, J4G44_08955, J4G44_09545, J4G44_09820; acetyl-CoA acyltransferase: fadA.
25) Butanoyl-CoA <=> Crotonoyl-CoA. Butanoyl-CoA + FAD <=> FADH2 + Crotonoyl-CoA (R01175, EC 1.3.8.7). Catalysed by acyl-CoA dehydrogenase: J4G44_08795, J4G44_09245.
26) Crotonoyl-CoA <=> (S)-3-Hydroxybutanoyl-CoA. (S)-3-Hydroxybutanoyl-CoA <=> Crotonoyl-CoA + H2O (R03026, EC 4.2.1.17). Catalysed by 3-hydroxyacyl-CoA dehydrogenase / enoyl-CoA hydratase / 3-hydroxybutyryl-CoA epimerase: J4G44_05170; 3-hydroxyacyl-CoA dehydrogenase / enoyl-CoA hydratase / 3-hydroxybutyryl-CoA epimerase / enoyl-CoA isomerase: fadB.
27) (S)-3-Hydroxybutanoyl-CoA <=> Acetoacetyl-CoA. (S)-3-Hydroxybutanoyl-CoA + NAD+ <=> Acetoacetyl-CoA + NADH + H+ (R01975, EC 1.1.1.35). Catalysed by 3-hydroxyacyl-CoA dehydrogenase / enoyl-CoA hydratase / 3-hydroxybutyryl-CoA epimerase: J4G44_05170; 3-hydroxyacyl-CoA dehydrogenase / enoyl-CoA hydratase / 3-hydroxybutyryl-CoA epimerase / enoyl-CoA isomerase: fadB.
28) Acetoacetyl-CoA <=> Acetyl-CoA. 2 Acetyl-CoA <=> CoA + Acetoacetyl-CoA (R00238, EC 2.3.1.16, 2.3.1.9). Catalysed by acetyl-CoA C-acetyltransferase: J4G44_05175, J4G44_05205, J4G44_08955, J4G44_09545, J4G44_09820; acetyl-CoA acyltransferase: fadA.

Reaction sequence 3:
1) Acetyl-CoA + Oxaloacetate <=> Citrate. Citrate + CoA <=> Acetyl-CoA + H2O + Oxaloacetate (R00351, EC 2.3.3.1, 2.3.3.5). Catalysed by citrate synthase: gltA (J4G44_05885); 2-methylcitrate synthase: prpC (J4G44_09085).
2) Citrate <=> Isocitrate. Citrate <=> cis-Aconitate + H2O (R01325, EC 4.2.1.3). Catalysed by aconitate hydratase 2 / 2-methylisocitrate dehydratase: J4G44_09615. Then: Isocitrate <=> cis-Aconitate + H2O (R01900, EC 4.2.1.3). Catalysed by aconitate hydratase 2 / 2-methylisocitrate dehydratase: J4G44_09615. Alternatively: Citrate <=> Isocitrate (R01324, EC 4.2.1.3). Catalysed by aconitate hydratase 2 / 2-methylisocitrate dehydratase: J4G44_09615.
3) Isocitrate <=> 2-Oxoglutarate. Isocitrate + NADP+ <=> Oxalosuccinate + NADPH + H+ (R01899, EC 1.1.1.42). Catalysed by isocitrate dehydrogenase: J4G44_00365. Then: Oxalosuccinate <=> 2-Oxoglutarate + CO2 (R00268, EC 1.1.1.42). Catalysed by isocitrate dehydrogenase: J4G44_00365. Alternatively: Isocitrate + NADP+ <=> 2-Oxoglutarate + CO2 + NADPH + H+ (R00267, EC 1.1.1.42). Catalysed by isocitrate dehydrogenase: J4G44_00365.
4) 2-Oxoglutarate + Enzyme N6-(lipoyl)lysine => [Dihydrolipoyllysine-residue succinyltransferase] S-succinyldihydrolipoyllysine. 2-Oxoglutarate + Thiamin diphosphate <=> 3-Carboxy-1-hydroxypropyl-ThPP + CO2 (R00621, EC 1.2.4.2). Catalysed by 2-oxoglutarate dehydrogenase E1 component: J4G44_05910. Then: 3-Carboxy-1-hydroxypropyl-ThPP + Enzyme N6-(lipoyl)lysine <=> [Dihydrolipoyllysine-residue succinyltransferase] S-succinyldihydrolipoyllysine + Thiamin diphosphate (R03316, EC 1.2.4.2). Catalysed by 2-oxoglutarate dehydrogenase E1 component: J4G44_05910. Alternatively: 2-Oxoglutarate + Enzyme N6-(lipoyl)lysine <=> [Dihydrolipoyllysine-residue succinyltransferase] S-succinyldihydrolipoyllysine + CO2 (R01700, EC 1.2.4.2). Catalysed by 2-oxoglutarate dehydrogenase E1 component: J4G44_05910.
5) [Dihydrolipoyllysine-residue succinyltransferase] S-succinyldihydrolipoyllysine => Succinyl-CoA + Enzyme N6-(dihydrolipoyl)lysine. Succinyl-CoA + Enzyme N6-(dihydrolipoyl)lysine <=> CoA + [Dihydrolipoyllysine-residue succinyltransferase] S-succinyldihydrolipoyllysine (R02570, EC 2.3.1.61). Catalysed by 2-oxoglutarate dehydrogenase E2 component (dihydrolipoamide succinyltransferase): odhB (J4G44_05915).
6) Enzyme N6-(dihydrolipoyl)lysine <=> Enzyme N6-(lipoyl)lysine. Enzyme N6-(dihydrolipoyl)lysine + NAD+ <=> Enzyme N6-(lipoyl)lysine + NADH + H+ (R07618, EC 1.8.1.4). Catalysed by dihydrolipoyl dehydrogenase: J4G44_04825, lpdA (J4G44_05920).
7) Succinyl-CoA <=> Succinate. ATP + Succinate + CoA <=> ADP + Orthophosphate + Succinyl-CoA (R00405, EC 6.2.1.5). Catalysed by succinyl-CoA synthetase alpha subunit: sucD (J4G44_05930); succinyl-CoA synthetase beta subunit: sucC (J4G44_05925). Alternatively: Succinyl-CoA + Acetate <=> Acetyl-CoA + Succinate (R10343, EC 2.8.3.18). Catalysed by succinyl-CoA:acetate CoA-transferase: J4G44_01590.
8) Succinate <=> Fumarate. Quinone + Succinate <=> Hydroquinone + Fumarate (R02164, EC 1.3.5.1). Catalysed by succinate dehydrogenase flavoprotein subunit: J4G44_05900; succinate dehydrogenase iron-sulfur subunit: J4G44_05905; succinate dehydrogenase cytochrome b subunit: sdhC (J4G44_05890); succinate dehydrogenase membrane anchor subunit: sdhD (J4G44_05895).
9) Fumarate <=> (S)-Malate. (S)-Malate <=> Fumarate + H2O (R01082, EC 4.2.1.2). Catalysed by fumarate hydratase, class I: J4G44_00610; fumarate hydratase, class II: fumC (J4G44_08820).
10) (S)-Malate <=> Oxaloacetate. (S)-Malate + NAD+ <=> Oxaloacetate + NADH + H+ (R00342, EC 1.1.1.37). Catalysed by malate dehydrogenase: J4G44_04755.

Reaction sequence 4 (genes listed for only part of it):
1) GTP <=> Formamidopyrimidine nucleoside triphosphate. GTP + H2O <=> Formamidopyrimidine nucleoside triphosphate (R00428, EC 3.5.4.16). Catalysed by GTP cyclohydrolase IA: folE (J4G44_06440).
2) Formamidopyrimidine nucleoside triphosphate <=> 2,5-Diaminopyrimidine nucleoside triphosphate. Formamidopyrimidine nucleoside triphosphate + H2O <=> 2,5-Diaminopyrimidine nucleoside triphosphate + Formate (R05046, EC 3.5.4.16). Catalysed by GTP cyclohydrolase IA: folE.
3) 2,5-Diaminopyrimidine nucleoside triphosphate <=> 2,5-Diamino-6-(5'-triphosphoryl-3',4'-trihydroxy-2'-oxopentyl)-amino-4-oxopyrimidine (R05048, EC 3.5.4.16). Catalysed by GTP cyclohydrolase IA: folE.
4) 2,5-Diamino-6-(5'-triphosphoryl-3',4'-trihydroxy-2'-oxopentyl)-amino-4-oxopyrimidine <=> 7,8-Dihydroneopterin 3'-triphosphate. 7,8-Dihydroneopterin 3'-triphosphate + H2O <=> 2,5-Diamino-6-(5'-triphosphoryl-3',4'-trihydroxy-2'-oxopentyl)-amino-4-oxopyrimidine (R04639, EC 3.5.4.16). Catalysed by GTP cyclohydrolase IA: folE.
5) 7,8-Dihydroneopterin 3'-triphosphate <=> Dihydroneopterin phosphate. Reaction R04638. No gene is listed for this step.
6) Dihydroneopterin phosphate <=> 7,8-Dihydroneopterin. Reaction R04621. No gene is listed for this step.
- Alternative to steps 5-6: 7,8-Dihydroneopterin 3'-triphosphate <=> 7,8-Dihydroneopterin. 7,8-Dihydroneopterin 3'-triphosphate + 3 H2O <=> 7,8-Dihydroneopterin + 3 Orthophosphate (R04620, EC 3.1.3.1). Catalysed by alkaline phosphatase D: J4G44_06055.
7) 7,8-Dihydroneopterin <=> 6-(Hydroxymethyl)-7,8-dihydropterin. 7,8-Dihydroneopterin <=> Glycolaldehyde + 6-(Hydroxymethyl)-7,8-dihydropterin (R03504, EC 4.1.2.25). Catalysed by 7,8-dihydroneopterin aldolase/epimerase/oxygenase: folB (J4G44_09655).
8) 6-(Hydroxymethyl)-7,8-dihydropterin <=> 6-Hydroxymethyl-7,8-dihydropterin diphosphate. ATP + 6-(Hydroxymethyl)-7,8-dihydropterin <=> AMP + 6-Hydroxymethyl-7,8-dihydropterin diphosphate (R03503, EC 2.7.6.3). Catalysed by 2-amino-4-hydroxy-6-hydroxymethyldihydropteridine diphosphokinase: J4G44_09650, folK (J4G44_12520).
9) From the product of step 7: 6-(Hydroxymethyl)-7,8-dihydropterin <=> Dihydropteroate. 6-(Hydroxymethyl)-7,8-dihydropterin + 4-Aminobenzoate <=> Dihydropteroate + H2O (R03066, EC 2.5.1.15). Catalysed by dihydropteroate synthase: folP (J4G44_06035); dihydropteroate synthase type 2: sul2 (J4G44_12820), sul2 (J4G44_12915).
10) From the product of step 8: 6-Hydroxymethyl-7,8-dihydropterin diphosphate <=> Dihydropteroate. 6-Hydroxymethyl-7,8-dihydropterin diphosphate + 4-Aminobenzoate <=> Diphosphate + Dihydropteroate (R03067, EC 2.5.1.15). Catalysed by dihydropteroate synthase: folP; dihydropteroate synthase type 2: sul2.
11) Dihydropteroate <=> Dihydrofolate. ATP + Dihydropteroate + L-Glutamate <=> ADP + Orthophosphate + Dihydrofolate (R02237, EC 6.3.2.12, 6.3.2.17). Catalysed by dihydrofolate synthase / folylpolyglutamate synthase: folC (J4G44_04960).
12) Dihydrofolate <=> Tetrahydrofolate. Tetrahydrofolate + NAD+ <=> Dihydrofolate + NADH + H+ (R00936, EC 1.5.1.3). Catalysed by dihydrofolate reductase: J4G44_00725, dfrA20 (J4G44_12860). Alternatively: Tetrahydrofolate + NADP+ <=> Dihydrofolate + NADPH + H+ (R00939, EC 1.5.1.3). Catalysed by dihydrofolate reductase: J4G44_00725, dfrA20.

Reaction sequence 5:
1) 5-Phospho-alpha-D-ribose 1-diphosphate + L-Glutamine <=> 5-Phosphoribosylamine. 5-Phosphoribosylamine + Diphosphate + L-Glutamate <=> L-Glutamine + 5-Phospho-alpha-D-ribose 1-diphosphate + H2O (R01072, EC 2.4.2.14). Catalysed by amidophosphoribosyltransferase: purF (J4G44_07530).
2) 5-Phosphoribosylamine <=> 5'-Phosphoribosylglycinamide. ATP + 5-Phosphoribosylamine + Glycine <=> ADP + Orthophosphate + 5'-Phosphoribosylglycinamide (R04144, EC 6.3.4.13). Catalysed by phosphoribosylamine---glycine ligase: purD (J4G44_09875).
3) 5'-Phosphoribosylglycinamide <=> 5'-Phosphoribosyl-N-formylglycinamide. 10-Formyltetrahydrofolate + 5'-Phosphoribosylglycinamide <=> Tetrahydrofolate + 5'-Phosphoribosyl-N-formylglycinamide (R04325, EC 2.1.2.2). Catalysed by phosphoribosylglycinamide formyltransferase 1: J4G44_06690. Alternatively: Formate + ATP + 5'-Phosphoribosylglycinamide <=> ADP + Orthophosphate + 5'-Phosphoribosyl-N-formylglycinamide (R06974, EC 6.3.1.21). Catalysed by phosphoribosylglycinamide formyltransferase 2: purT (J4G44_07660).
4) 5'-Phosphoribosyl-N-formylglycinamide <=> 2-(Formamido)-N1-(5'-phosphoribosyl)acetamidine. ATP + 5'-Phosphoribosyl-N-formylglycinamide + L-Glutamine + H2O <=> ADP + Orthophosphate + 2-(Formamido)-N1-(5'-phosphoribosyl)acetamidine + L-Glutamate (R04463, EC 6.3.5.3). Catalysed by phosphoribosylformylglycinamidine synthase: purL (J4G44_10820).
5) 2-(Formamido)-N1-(5'-phosphoribosyl)acetamidine <=> Aminoimidazole ribotide. ATP + 2-(Formamido)-N1-(5'-phosphoribosyl)acetamidine <=> ADP + Orthophosphate + Aminoimidazole ribotide (R04208, EC 6.3.3.1). Catalysed by phosphoribosylformylglycinamidine cyclo-ligase: purM (J4G44_06695).
6) Aminoimidazole ribotide <=> 5-Carboxyamino-1-(5-phospho-D-ribosyl)imidazole. ATP + Aminoimidazole ribotide + HCO3- <=> ADP + Orthophosphate + 5-Carboxyamino-1-(5-phospho-D-ribosyl)imidazole (R07404, EC 6.3.4.18). Catalysed by 5-(carboxyamino)imidazole ribonucleotide synthase: J4G44_02500.
7) 5-Carboxyamino-1-(5-phospho-D-ribosyl)imidazole <=> 1-(5-Phospho-D-ribosyl)-5-amino-4-imidazolecarboxylate (R07405, EC 5.4.99.18). Catalysed by 5-(carboxyamino)imidazole ribonucleotide mutase: purE (J4G44_02505).
8) 1-(5-Phospho-D-ribosyl)-5-amino-4-imidazolecarboxylate <=> 1-(5'-Phosphoribosyl)-5-amino-4-(N-succinocarboxamide)-imidazole. ATP + 1-(5-Phospho-D-ribosyl)-5-amino-4-imidazolecarboxylate + L-Aspartate <=> ADP + Orthophosphate + 1-(5'-Phosphoribosyl)-5-amino-4-(N-succinocarboxamide)-imidazole (R04591, EC 6.3.2.6). Catalysed by phosphoribosylaminoimidazole-succinocarboxamide synthase: purC (J4G44_02205).
9) 1-(5'-Phosphoribosyl)-5-amino-4-(N-succinocarboxamide)-imidazole <=> 1-(5'-Phosphoribosyl)-5-amino-4-imidazolecarboxamide. 1-(5'-Phosphoribosyl)-5-amino-4-(N-succinocarboxamide)-imidazole <=> Fumarate + 1-(5'-Phosphoribosyl)-5-amino-4-imidazolecarboxamide (R04559, EC 4.3.2.2). Catalysed by adenylosuccinate lyase: purB (J4G44_07100).
10) 1-(5'-Phosphoribosyl)-5-amino-4-imidazolecarboxamide <=> 1-(5'-Phosphoribosyl)-5-formamido-4-imidazolecarboxamide. 10-Formyltetrahydrofolate + 1-(5'-Phosphoribosyl)-5-amino-4-imidazolecarboxamide <=> Tetrahydrofolate + 1-(5'-Phosphoribosyl)-5-formamido-4-imidazolecarboxamide (R04560, EC 2.1.2.3). Catalysed by phosphoribosylaminoimidazolecarboxamide formyltransferase / IMP cyclohydrolase: purH (J4G44_09870).
11) 1-(5'-Phosphoribosyl)-5-formamido-4-imidazolecarboxamide <=> IMP. IMP + H2O <=> 1-(5'-Phosphoribosyl)-5-formamido-4-imidazolecarboxamide (R01127, EC 3.5.4.10). Catalysed by phosphoribosylaminoimidazolecarboxamide formyltransferase / IMP cyclohydrolase: purH.

Reaction sequence 6:
1) Pyruvate <=> (S)-2-Acetolactate. (S)-2-Acetolactate + CO2 <=> 2 Pyruvate (R00226, EC 2.2.1.6). Catalysed by acetolactate synthase I/II/III large subunit: J4G44_00315; acetolactate synthase I/III small subunit: ilvN (J4G44_00310).

The pathway described above: Metabolic pathways - Acinetobacter towneri
KEGG pathway atg01100
Class: Pathway map
